One subsystem of AGORA2 Escherichia coli O08, a genome-scale metabolic model of Escherichia coli O08, version 2.01: 6 reactions and 14 genes.

- NAD+ + All-trans-Retinol <-> H+ + NADH + All-trans-Retinal in the cytosol. Retinol Dehydrogenase (All-Trans) (EC 1.1.1.1, 1.1.1.105), encoded by WP_000855625.1 or C202_RS16970 or WP_001058802.1 or C202_RS06725 or WP_000737352.1 or C202_RS18175 or C202_RS03035 or WP_001389176.1 or C202_RS22450.
- H2O + NAD+ + All-trans-Retinal -> 2 H+ + NADH + all-trans-retinoate in the cytosol. Retinal Dehydrogenase (EC 1.2.1.36), encoded by C202_RS17400.
- All-trans-Retinol <-> 11-cis-retinol in the cytosol. Retinol Isomerase (11-Cis) (EC 5.2.1.7), encoded by WP_001216325.1.
- Palmitoyl-CoA (n-C16:0CoA) + 11-cis-retinol <-> 11-Cis-Retinyl-Palmitate + CoA in the cytosol. Long-Chain-Alcohol O-Fatty-Acyltransferase (EC 2.3.1.75, 2.3.1.76, 2.3.1.135), encoded by C202_RS13040 or WP_000582974.1 or WP_000086722.1.
- Acyl coenzyme A + All-trans-Retinol <-> Retinyl Ester + CoA + H+ in the cytosol. Acyl-CoA:retinol O-acyltransferase, encoded by WP_000086722.1 or WP_000582974.1 or C202_RS13040.
- 9-cis-Retinal + H2O + NAD+ <-> 9-cis-retinoate + 2 H+ + NADH in the cytosol. retinal:NAD+ oxidoreductase, encoded by C202_RS17400.

Subsystem: Vitamin A metabolism